One subsystem of AGORA 1.03 Bifidobacterium animalis lactis CNCM I-2494, a genome-scale metabolic model of Bifidobacterium animalis lactis CNCM I-2494: 11 reactions and 11 genes.

reaction | equation | compartment | EC | gene rule | PMID
3-deoxy-D-arabino-heptulosonate 7-phosphate synthetase | D-Erythrose 4-phosphate + H2O + Phosphoenolpyruvate => 2-Dehydro-3-deoxy-D-arabino-heptonate 7-phosphate + phosphate | cytosol | 2.5.1.54 | 1042403.6.peg.355 or 1042403.6.peg.353 | -
3-dehydroquinate synthase | 2-Dehydro-3-deoxy-D-arabino-heptonate 7-phosphate => 3-Dehydroquinate + phosphate | cytosol | 4.2.3.4 | 1042403.6.peg.941 | -
3-dehydroquinate dehydratase, irreversible | 3-Dehydroquinate => 3-Dehydroshikimate + H2O | cytosol | 4.2.1.10 | 1042403.6.peg.940 | -
shikimate dehydrogenase | 3-Dehydroshikimate + H+ + NADPH <=> NADP+ + Shikimate | cytosol | 1.1.1.25, 1.1.1.282 | 1042403.6.peg.859 | -
shikimate kinase | ATP + Shikimate => ADP + H+ + Shikimate 5-phosphate | cytosol | 2.7.1.71 | 1042403.6.peg.941 | -
3-phosphoshikimate 1-carboxyvinyltransferase | Phosphoenolpyruvate + Shikimate 5-phosphate <=> 5-O-(1-Carboxyvinyl)-3-phosphoshikimate + phosphate | cytosol | 2.5.1.19 | 1042403.6.peg.982 | -
chorismate synthase | 5-O-(1-Carboxyvinyl)-3-phosphoshikimate => chorismate + phosphate | cytosol | 4.2.3.5 | 1042403.6.peg.942 | -
chorismate mutase | chorismate => Prephenate | cytosol | 5.4.99.5 | 1042403.6.peg.1471 | -
L-arogenate:2-oxoglutarate aminotransferase | L-Arogenate + Oxaloacetate <=> L-aspartate(1-) + Prephenate | cytosol | - | 1042403.6.peg.265 | -
prephenate dehydratase | H+ + Prephenate => CO2 + H2O + keto-phenylpyruvate | cytosol | 4.2.1.51, 4.2.1.91 | 1042403.6.peg.1162 | -
Phenylalanine Transaminase | 2-Oxoglutarate + L-phenylalanine <=> L-glutamate(1-) + keto-phenylpyruvate | cytosol | 2.6.1.1, 2.6.1.5, 2.6.1.57 | 1042403.4.peg.1218 | -

Genes: 1042403.6.peg.1471, 1042403.6.peg.942, 1042403.6.peg.355, 1042403.6.peg.353, 1042403.6.peg.941, 1042403.6.peg.940, 1042403.6.peg.265, 1042403.4.peg.1218, 1042403.6.peg.1162, 1042403.6.peg.982, 1042403.6.peg.859

Subsystem: Phenylalanine metabolism